Styrene degradation in Metallosphaera sedula (strain ATCC 51363 / DSM 5348)
Subsystem of Path2Models BMID000000141490, a genome-scale metabolic model of Metallosphaera sedula (strain ATCC 51363 / DSM 5348). It holds 4 reactions and 5 genes.
The model assigns no subsystems; reactions are grouped by the KEGG pathway of their KEGG reaction, so a group may be only a fragment of its pathway. Arrows are two-way because the pipeline did not curate directions.

1. R05509, EC 2.8.3.12
   acetate + acryloyl-CoA(4-) <=> acrylate + acetyl-CoA(4-)  (intracellular)
   Genes: MSED_RS07455 [Msed_1471] or MSED_RS07460 [Msed_1472]

2. R05551, EC 3.5.1.4, 3.5.1.49
   H2O + acrylamide <=> acrylate + NH4(+)  (intracellular)
   Genes: MetaCyc_GH1O_770_MONOMER

3. R05404, EC 1.13.11.2
   H(+) + 2-Hydroxy-6-oxoocta-2,4,7-trienoate <=> dioxygen + 3-Vinylcatechol  (intracellular)
   Genes: hpaD [Msed_0995] or hpaD [Msed_1775]

4. 4-fumarylacetoacetate fumarylhydrolase, EC 3.7.1.2
   H2O + 4-fumarylacetoacetate(2-) <=> H(+) + acetoacetate + fumarate(2-)  (intracellular)
   Genes: MetaCyc_GH1O_1804_MONOMER